Drug metabolism in Pseudomonas fluorescens R124
Subsystem of AGORA2 Pseudomonas fluorescens R124, a genome-scale metabolic model of Pseudomonas fluorescens R124, version 2.01. It holds 7 reactions and 3 genes.
Reactions are grouped by the subsystem they have in other AGORA2 strains.

- 5,6-Dihydro-5-fluorouracil + NADP+ <-> 5-Fluorouracil + H+ + NADPH in the cytoplasm. Dihydrouracil Dehydrogenase (NADP) (5,6-dihydro-fluorouracil), encoded by 743713.3.2203_36.peg.
- 5-Aminosalicylic Acid (Mesalamine) + Acetyl-CoA -> N-Acetyl-5-Aminosalicylic Acid + CoA in the cytoplasm. 5-aminosalicylic acid acetylation, encoded by 743713.3.3579_48.peg.
- 4 H+ [cytoplasm] + 0.5 O2 [cytoplasm] + Ubiquinol-8 [cytoplasm] -> H2O [cytoplasm] + 4 H+ [periplasm] + Ubiquinone-8 [cytoplasm]. Cytochrome Cbb3 oxidase (Ubiquinol), periplasmatic, no gene assigned.
- 5-Fluorocytosine + H2O + H+ -> 5-Fluorouracil + Ammonium in the cytoplasm. Cytosine Deaminase (5-Fluorocytosine), encoded by 743713.3.1890.peg.
- ATP [cytoplasm] + H2O [cytoplasm] + potassium [periplasm] -> ADP [cytoplasm] + H+ [periplasm] + potassium [cytoplasm] + phosphate [cytoplasm]. H+/K+ Gastric/Non-Gastric P-ATPase And ABC ATPase, periplasmatic (EC 3.6.3.10, 3.6.3.12), no gene assigned.
- Acetyl-CoA + Isoniazid <-> N-Acetylisoniazid + CoA in the cytoplasm. 5-aminosalicylic acid acetylation, encoded by 743713.3.3579_48.peg.
- 2 H+ [periplasm] + NADH [cytoplasm] + NADP+ [cytoplasm] -> 2 H+ [cytoplasm] + NAD+ [cytoplasm] + NADPH [cytoplasm]. NAD(P) transhydrogenase, periplasmatic (EC 1.6.1.1), no gene assigned.